# Degradation of aromatic compounds - Methylocystis parvus
KEGG pathway mpar01220
Organism: Methylocystis parvus (Prokaryotes > Bacteria > Alphaproteobacteria > Methylocystis)
The steps and any description are KEGG's general ones. This genome's genes are matched to them by orthology.
Only part of this genome's gene assignments is listed here.
Class: Pathway map

[Reactions]
- 2-Hydroxymuconate <=> gamma-Oxalocrotonate (R03966, EC 5.3.2.6). Catalysed by 4-oxalocrotonate tautomerase: F7D14_14065.
- 2-Hydroxy-5-methyl-cis,cis-muconate <=> 2-Oxo-5-methyl-cis-muconate (R05389, EC 5.3.2.6). Catalysed by 4-oxalocrotonate tautomerase: F7D14_14065.
- epsilon-Caprolactone => 6-Hydroxyhexanoic acid. epsilon-Caprolactone + H2O <=> 6-Hydroxyhexanoic acid (R03751, EC 3.1.1.83). Catalysed by epsilon-lactone hydrolase: F7D14_05420, F7D14_13040, F7D14_18690.
- (4R,7R)-4-Isopropenyl-7-methyl-2-oxo-oxepanone => (3R)-6-Hydroxy-3-isopropenyl-heptanoate. (4R,7R)-4-Isopropenyl-7-methyl-2-oxo-oxepanone + H2O <=> (3R)-6-Hydroxy-3-isopropenyl-heptanoate (R06390, EC 3.1.1.83). Catalysed by epsilon-lactone hydrolase: F7D14_05420, F7D14_13040, F7D14_18690.
- 1-Hydroxymethylnaphthalene => 1-Naphthaldehyde. 1-Hydroxymethylnaphthalene + NAD+ <=> 1-Naphthaldehyde + NADH + H+ (R06917, EC 1.1.1.1). Catalysed by alcohol dehydrogenase, propanol-preferring: F7D14_02650.
- (2-Naphthyl)methanol => 2-Naphthaldehyde. (2-Naphthyl)methanol + NAD+ <=> 2-Naphthaldehyde + NADH + H+ (R06927, EC 1.1.1.1). Catalysed by alcohol dehydrogenase, propanol-preferring: F7D14_02650.

[Modules complete in this genome]
- Methane oxidation, methanotroph, methane => formaldehyde (M00174)
